One subsystem of KBase model GCF_000008485.1, a genome-scale metabolic model of Legionella pneumophila subsp. pneumophila str. Philadelphia 1: 11 reactions and 9 genes.
The model file names no subsystems; reactions are grouped by the subsystem or pathway that their identifiers have in BiGG, VMH, KEGG or MetaCyc, so a group may be only a fragment of its pathway.

- NAD + L-Malate <-> NADH + Oxaloacetate + H+ in the cytosol. (S)-malate:NAD+ oxidoreductase (EC 1.1.1.299, 1.1.1.37), encoded by lpg2352. KEGG R00342.
- H2O + Acetyl-CoA + Oxaloacetate -> CoA + H+ + Citrate in the cytosol. acetyl-CoA:oxaloacetate C-acetyltransferase (thioester-hydrolysing) (EC 2.3.3.1, 2.3.3.16, 2.3.3.3), encoded by lpg1415. KEGG R00351.
- Citrate <-> H2O + cis-Aconitate in the cytosol. citrate hydro-lyase (cis-aconitate-forming) (EC 4.2.1.3, 4.2.1.4), encoded by lpg1690. KEGG R01325.
- Isocitrate <-> H2O + cis-Aconitate in the cytosol. isocitrate hydro-lyase (cis-aconitate-forming) (EC 4.2.1.3), encoded by lpg1690. KEGG R01900.
- ATP + CoA + Succinate <-> ADP + Phosphate + Succinyl-CoA in the cytosol. Succinate:CoA ligase (ADP-forming) (EC 6.2.1.5), encoded by lpg0534 and lpg0535. KEGG R00405.
- Succinyl-CoA + Dihydrolipoamide <-> CoA + S-Succinyldihydrolipoamide in the cytosol. succinyl-CoA:enzyme N6-(dihydrolipoyl)lysine S-succinyltransferase (EC 2.3.1.61), encoded by lpg0533. KEGG R02570.
- Lipoamide + 3-Carboxy-1-hydroxypropyl-ThPP <-> TPP + S-Succinyldihydrolipoamide in the cytosol. 3-Carboxy-1-hydroxypropyl-ThPP:lipoamde (EC 1.2.4.2), encoded by lpg0532. KEGG R03316.
- 2-Oxoglutarate + TPP + H+ -> CO2 + 3-Carboxy-1-hydroxypropyl-ThPP in the cytosol. 2-Oxoglutarate:Thiamin diphosphate 2-oxidoreductase(decarboxylating (EC 1.2.4.2), encoded by lpg0532. KEGG R00621.
- L-Malate <-> H2O + Fumarate in the cytosol. (S)-malate hydro-lyase (fumarate-forming) (EC 4.2.1.2), encoded by lpg2937. KEGG R01082.
- NADP + Isocitrate <-> NADPH + H+ + Oxalosuccinate in the cytosol. Isocitrate:NADP+ oxidoreductase (decarboxylating) (EC 1.1.1.42), encoded by lpg0816. KEGG R01899.
- H+ + Oxalosuccinate -> CO2 + 2-Oxoglutarate in the cytosol. oxalosuccinate carboxy-lyase (2-oxoglutarate-forming) (EC 1.1.1.42, 4.1.1.-), encoded by lpg0816. KEGG R00268.

Genes: lpg0816, lpg0532, lpg0533, lpg2352, lpg0534, lpg0535, lpg2937, lpg1690, lpg1415

Subsystem: Citrate cycle (TCA cycle)